Pathway: Microbial metabolism in diverse environments - Pseudoalteromonas sp. Bsw20308 (part 1 of 2)
KEGG pathway pbw01120
Organism: Pseudoalteromonas sp. Bsw20308 (Prokaryotes > Bacteria > other Gammaproteobacteria > Pseudoalteromonas)
Derived from the reference map by orthology, which does not show that the pathway is active here.
Class: Pathway map

[Pentose phosphate pathway (Pentose phosphate cycle) (module M00004, complete in this genome)]
Step 1: beta-D-Glucose 6-phosphate <=> D-Glucono-1,5-lactone 6-phosphate. beta-D-Glucose 6-phosphate + NADP+ <=> D-Glucono-1,5-lactone 6-phosphate + NADPH + H+ (R02736, EC 1.1.1.363, 1.1.1.49). Catalysed by glucose-6-phosphate 1-dehydrogenase: D172_011295. Alternatively: beta-D-Glucose 6-phosphate + NAD+ <=> D-Glucono-1,5-lactone 6-phosphate + NADH + H+ (R10907, EC 1.1.1.363). Catalysed by glucose-6-phosphate 1-dehydrogenase: D172_011295.
Step 2: D-Glucono-1,5-lactone 6-phosphate <=> 6-Phospho-D-gluconate. D-Glucono-1,5-lactone 6-phosphate + H2O <=> 6-Phospho-D-gluconate (R02035, EC 3.1.1.31). Catalysed by 6-phosphogluconolactonase: D172_011290; 6-phosphogluconolactonase: D172_009270.
Step 3: 6-Phospho-D-gluconate <=> D-Ribulose 5-phosphate. 6-Phospho-D-gluconate + NADP+ <=> D-Ribulose 5-phosphate + CO2 + NADPH + H+ (R01528, EC 1.1.1.44). Catalysed by 6-phosphogluconate dehydrogenase: D172_009535. Alternatively: 6-Phospho-D-gluconate + NAD+ <=> D-Ribulose 5-phosphate + CO2 + NADH + H+ (R10221, EC 1.1.1.343). Catalysed by 6-phosphogluconate dehydrogenase: D172_009535.
Step 4: D-Ribulose 5-phosphate <=> D-Xylulose 5-phosphate (R01529, EC 5.1.3.1). Catalysed by ribulose-phosphate 3-epimerase: D172_015815.
Step 5: From the product of step 3: D-Ribulose 5-phosphate <=> D-Ribose 5-phosphate. D-Ribose 5-phosphate <=> D-Ribulose 5-phosphate (R01056, EC 5.3.1.6). Catalysed by ribose 5-phosphate isomerase A: D172_004510.
Step 6: D-Ribose 5-phosphate + D-Xylulose 5-phosphate <=> Sedoheptulose 7-phosphate + D-Glyceraldehyde 3-phosphate. Sedoheptulose 7-phosphate + D-Glyceraldehyde 3-phosphate <=> D-Ribose 5-phosphate + D-Xylulose 5-phosphate (R01641, EC 2.2.1.1). Catalysed by transketolase: D172_004530, D172_007535.
Step 7: Sedoheptulose 7-phosphate + D-Glyceraldehyde 3-phosphate <=> D-Erythrose 4-phosphate + D-Fructose 6-phosphate (R08575, EC 2.2.1.2). Catalysed by transaldolase: D172_002925, D172_007540.
Step 8: D-Erythrose 4-phosphate + D-Xylulose 5-phosphate <=> D-Fructose 6-phosphate + D-Glyceraldehyde 3-phosphate. D-Fructose 6-phosphate + D-Glyceraldehyde 3-phosphate <=> D-Erythrose 4-phosphate + D-Xylulose 5-phosphate (R01067, EC 2.2.1.1). Catalysed by transketolase: D172_004530, D172_007535.
Step 9: D-Fructose 6-phosphate <=> alpha-D-Glucose 6-phosphate. alpha-D-Glucose 6-phosphate <=> D-Fructose 6-phosphate (R13199, EC 5.3.1.9). Catalysed by glucose-6-phosphate isomerase: pgi (D172_011300).
Step 10: alpha-D-Glucose 6-phosphate <=> beta-D-Glucose 6-phosphate (R02739, EC 5.1.3.15, 5.3.1.9). Catalysed by glucose-6-phosphate 1-epimerase: D172_000535; glucose-6-phosphate isomerase: pgi.

[Methylcitrate cycle (module M00982, complete in this genome)]
Step 1: Oxaloacetate + Propanoyl-CoA <=> 2-Methylcitrate. 2-Methylcitrate + CoA <=> Propanoyl-CoA + Oxaloacetate + H2O (R00931, EC 2.3.3.5). Catalysed by 2-methylcitrate synthase: D172_007105.
Step 2: 2-Methylcitrate <=> 2-Methyl-trans-aconitate. 2-Methylcitrate <=> 2-Methyl-trans-aconitate + H2O (R11263, EC 4.2.1.117). Catalysed by 2-methylcitrate dehydratase (2-methyl-trans-aconitate forming): D172_007110.
Step 3: 2-Methyl-trans-aconitate <=> (Z)-But-2-ene-1,2,3-tricarboxylate (R11264, EC 5.3.3.-). Catalysed by 2-methylaconitate isomerase: D172_007115.
Step 4: (Z)-But-2-ene-1,2,3-tricarboxylate <=> (2S,3R)-3-Hydroxybutane-1,2,3-tricarboxylate. (2S,3R)-3-Hydroxybutane-1,2,3-tricarboxylate <=> (Z)-But-2-ene-1,2,3-tricarboxylate + H2O (R04425, EC 4.2.1.99). Catalysed by aconitate hydratase 2 / 2-methylisocitrate dehydratase: D172_001270; aconitate hydratase A / 2-methylisocitrate dehydratase: acnA (D172_001120).
Step 5: (2S,3R)-3-Hydroxybutane-1,2,3-tricarboxylate <=> Succinate. (2S,3R)-3-Hydroxybutane-1,2,3-tricarboxylate <=> Pyruvate + Succinate (R00409, EC 4.1.3.30). Catalysed by isocitrate/methylisocitrate lyase: D172_020535; methylisocitrate lyase: prpB (D172_007100).
Step 6: Succinate <=> Fumarate. Quinone + Succinate <=> Hydroquinone + Fumarate (R02164, EC 1.3.5.1). Catalysed by succinate dehydrogenase flavoprotein subunit: sdhA (D172_008340); succinate dehydrogenase iron-sulfur subunit: sdhB (D172_008345); succinate dehydrogenase cytochrome b subunit: D172_008330; succinate dehydrogenase membrane anchor subunit: sdhD (D172_008335).
Step 7: Fumarate <=> (S)-Malate. (S)-Malate <=> Fumarate + H2O (R01082, EC 4.2.1.2). Catalysed by fumarate hydratase, class I: D172_011185; fumarate hydratase, class II: aspA (D172_017180).
Step 8: (S)-Malate <=> Oxaloacetate. (S)-Malate + NAD+ <=> Oxaloacetate + NADH + H+ (R00342, EC 1.1.1.37). Catalysed by malate dehydrogenase: D172_002400.

[Galacturonate degradation, bacteria, galacturonate => pyruvate + glyceraldehyde-3P (module M00631, complete in this genome)]
Step 1: D-Galacturonate <=> D-Tagaturonate (R01983, EC 5.3.1.12). Catalysed by glucuronate isomerase: D172_018370.
Step 2: D-Tagaturonate <=> D-Altronate. D-Altronate + NAD+ <=> D-Tagaturonate + NADH + H+ (R02555, EC 1.1.1.58). Catalysed by tagaturonate reductase: D172_018315.
Step 3: D-Altronate <=> 2-Dehydro-3-deoxy-D-gluconate. D-Altronate <=> 2-Dehydro-3-deoxy-D-gluconate + H2O (R01540, EC 4.2.1.7). Catalysed by altronate hydrolase: D172_018310.
Step 4: 2-Dehydro-3-deoxy-D-gluconate <=> 2-Dehydro-3-deoxy-6-phospho-D-gluconate. ATP + 2-Dehydro-3-deoxy-D-gluconate <=> ADP + 2-Dehydro-3-deoxy-6-phospho-D-gluconate (R01541, EC 2.7.1.45). Catalysed by 2-dehydro-3-deoxygluconokinase: D172_009325, D172_011645, D172_018305.
Step 5: 2-Dehydro-3-deoxy-6-phospho-D-gluconate <=> Pyruvate + D-Glyceraldehyde 3-phosphate. 2-Dehydro-3-deoxy-6-phospho-D-gluconate <=> D-Glyceraldehyde 3-phosphate + Pyruvate (R05605, EC 4.1.2.14). Catalysed by 2-dehydro-3-deoxyphosphogluconate aldolase / (4S)-4-hydroxy-2-oxoglutarate aldolase: D172_009770, D172_010050, D172_011640, D172_018375.

[Assimilatory sulfate reduction, sulfate => H2S (module M00176, complete in this genome)]
Step 1: Sulfate <=> Adenylyl sulfate. ATP + Sulfate <=> Diphosphate + Adenylyl sulfate (R00529, EC 2.7.7.4). Catalysed by sulfate adenylyltransferase subunit 1: D172_001550; sulfate adenylyltransferase subunit 2: D172_001555.
Step 2: Adenylyl sulfate <=> 3'-Phosphoadenylyl sulfate. ATP + Adenylyl sulfate <=> ADP + 3'-Phosphoadenylyl sulfate (R00509, EC 2.7.1.25). Catalysed by adenylylsulfate kinase: D172_001540.
Step 3: 3'-Phosphoadenylyl sulfate <=> Sulfite. Thioredoxin + 3'-Phosphoadenylyl sulfate <=> Thioredoxin disulfide + Sulfite + Adenosine 3',5'-bisphosphate (R02021, EC 1.8.4.8). Catalysed by phosphoadenosine phosphosulfate reductase: D172_001110.
Step 4: Sulfite <=> Hydrogen sulfide. Hydrogen sulfide + 3 NADP+ + 3 H2O <=> Sulfite + 3 NADPH + 3 H+ (R00858, EC 1.8.1.2). Catalysed by sulfite reductase (NADPH) flavoprotein alpha-component: D172_001100; sulfite reductase (NADPH) hemoprotein beta-component: D172_001105.

[Phosphate acetyltransferase-acetate kinase pathway, acetyl-CoA => acetate (module M00579, complete in this genome)]
Step 1: Acetyl-CoA <=> Acetyl phosphate. Acetyl-CoA + Orthophosphate <=> CoA + Acetyl phosphate (R00230, EC 2.3.1.8). Catalysed by phosphate acetyltransferase: D172_009945.
Step 2: Acetyl phosphate <=> Acetate. ATP + Acetate <=> ADP + Acetyl phosphate (R00315, EC 2.7.2.1). Catalysed by acetate kinase: D172_009940.

[Reductive pentose phosphate cycle (Calvin cycle) (module M00165, partly present)]
Step 1: CO2 + D-Ribulose 1,5-bisphosphate <=> 3-Phospho-D-glycerate. Reaction R00024. No gene is listed for this step.
Step 2: 3-Phospho-D-glycerate <=> 3-Phospho-D-glyceroyl phosphate. ATP + 3-Phospho-D-glycerate <=> ADP + 3-Phospho-D-glyceroyl phosphate (R01512, EC 2.7.2.3). Catalysed by phosphoglycerate kinase: D172_014465.
Step 3: 3-Phospho-D-glyceroyl phosphate <=> D-Glyceraldehyde 3-phosphate. D-Glyceraldehyde 3-phosphate + Orthophosphate + NAD+ <=> 3-Phospho-D-glyceroyl phosphate + NADH + H+ (R01061, EC 1.2.1.12). Catalysed by glyceraldehyde 3-phosphate dehydrogenase (phosphorylating): D172_006465, gapA (D172_009765).
Step 4: D-Glyceraldehyde 3-phosphate <=> Glycerone phosphate (R01015, EC 5.3.1.1). Catalysed by triosephosphate isomerase (TIM): D172_013025.
Step 5: D-Glyceraldehyde 3-phosphate + Glycerone phosphate <=> D-Fructose 1,6-bisphosphate. D-Fructose 1,6-bisphosphate <=> Glycerone phosphate + D-Glyceraldehyde 3-phosphate (R01068, EC 4.1.2.13). Catalysed by fructose-bisphosphate aldolase, class II: D172_011635, D172_014460.
Step 6: D-Fructose 1,6-bisphosphate <=> D-Fructose 6-phosphate. D-Fructose 1,6-bisphosphate + H2O <=> D-Fructose 6-phosphate + Orthophosphate (R00762, EC 3.1.3.11). Catalysed by fructose-1,6-bisphosphatase I: D172_011630, D172_015140.
Step 7: D-Fructose 6-phosphate + D-Glyceraldehyde 3-phosphate <=> D-Erythrose 4-phosphate + D-Xylulose 5-phosphate. Reaction R01067 (D172_004530, D172_007535), as in step 8 of module M00004.
Step 8: D-Erythrose 4-phosphate + Glycerone phosphate <=> Sedoheptulose 1,7-bisphosphate. Sedoheptulose 1,7-bisphosphate <=> Glycerone phosphate + D-Erythrose 4-phosphate (R01829, EC 4.1.2.13). Catalysed by fructose-bisphosphate aldolase, class II: D172_011635, D172_014460.
Step 9: From the product of step 7: D-Erythrose 4-phosphate + D-Fructose 6-phosphate <=> Sedoheptulose 7-phosphate + D-Glyceraldehyde 3-phosphate. Reaction R08575 (D172_002925, D172_007540), as in step 7 of module M00004.
Step 10: From the product of step 8: Sedoheptulose 1,7-bisphosphate <=> Sedoheptulose 7-phosphate. Reaction R01845. No gene is listed for this step.
Step 11: Sedoheptulose 7-phosphate + D-Glyceraldehyde 3-phosphate <=> D-Ribose 5-phosphate + D-Xylulose 5-phosphate. Reaction R01641 (D172_004530, D172_007535), as in step 6 of module M00004.
Step 12: D-Ribose 5-phosphate <=> D-Ribulose 5-phosphate. Reaction R01056 (D172_004510), as in step 5 of module M00004.
Step 13: From the product of step 11: D-Xylulose 5-phosphate <=> D-Ribulose 5-phosphate. Reaction R01529 (D172_015815), as in step 4 of module M00004.
Step 14: D-Ribulose 5-phosphate <=> D-Ribulose 1,5-bisphosphate. ATP + D-Ribulose 5-phosphate <=> ADP + D-Ribulose 1,5-bisphosphate (R01523, EC 2.7.1.19). Catalysed by phosphoribulokinase: D172_014895.

[Reductive citrate cycle (Arnon-Buchanan cycle) (module M00173, partly present)]
Step 1: Acetyl-CoA <=> Pyruvate. Reaction R01196 or R10866. No gene is listed for this step.
Step 2: Pyruvate <=> Phosphoenolpyruvate. ATP + Pyruvate + H2O <=> AMP + Phosphoenolpyruvate + Orthophosphate (R00199, EC 2.7.9.2). Catalysed by pyruvate, water dikinase: D172_020180.
Step 3: Phosphoenolpyruvate <=> Oxaloacetate. Orthophosphate + Oxaloacetate <=> H2O + Phosphoenolpyruvate + CO2 (R00345, EC 4.1.1.31). Catalysed by phosphoenolpyruvate carboxylase: D172_018845.
Step 4: Oxaloacetate <=> (S)-Malate. Reaction R00342 (D172_002400), as in step 8 of module M00982.
Step 5: (S)-Malate <=> Fumarate. Reaction R01082 (D172_011185, aspA), as in step 7 of module M00982.
Step 6: Fumarate <=> Succinate. Reaction R02164 (sdhA, sdhB, D172_008330, sdhD), as in step 6 of module M00982.
Step 7: Succinate <=> Succinyl-CoA. ATP + Succinate + CoA <=> ADP + Orthophosphate + Succinyl-CoA (R00405, EC 6.2.1.5). Catalysed by succinyl-CoA synthetase alpha subunit: D172_008365; succinyl-CoA synthetase beta subunit: sucC (D172_008360).
Step 8: Succinyl-CoA <=> 2-Oxoglutarate. Reaction R01197. No gene is listed for this step.
Step 9: 2-Oxoglutarate <=> Isocitrate. Isocitrate + NADP+ <=> 2-Oxoglutarate + CO2 + NADPH + H+ (R00267, EC 1.1.1.42). Catalysed by isocitrate dehydrogenase: D172_007855, D172_010095.
Step 10: Isocitrate <=> cis-Aconitate. Isocitrate <=> cis-Aconitate + H2O (R01900, EC 4.2.1.3). Catalysed by aconitate hydratase: acnA; aconitate hydratase 2 / 2-methylisocitrate dehydratase: D172_001270.
Step 11: cis-Aconitate <=> Citrate. Citrate <=> cis-Aconitate + H2O (R01325, EC 4.2.1.3). Catalysed by aconitate hydratase: acnA; aconitate hydratase 2 / 2-methylisocitrate dehydratase: D172_001270.
Step 12: Citrate <=> (3S)-Citryl-CoA. Reaction R01322. No gene is listed for this step.
Step 13: (3S)-Citryl-CoA <=> Oxaloacetate + Acetyl-CoA. Reaction R00354. No gene is listed for this step.

[Formaldehyde assimilation, serine pathway (module M00346, partly present)]
Step 1: Glycine <=> L-Serine. 5,10-Methylenetetrahydrofolate + Glycine + H2O <=> Tetrahydrofolate + L-Serine (R00945, EC 2.1.2.1). Catalysed by glycine hydroxymethyltransferase: glyA (D172_014360).
Step 2: L-Serine <=> Hydroxypyruvate. Reaction R00588. No gene is listed for this step.
Step 3: Hydroxypyruvate <=> D-Glycerate. D-Glycerate + NAD+ <=> Hydroxypyruvate + NADH + H+ (R01388, EC 1.1.1.29, 1.1.1.81). Catalysed by glycerate dehydrogenase: D172_002625; glyoxylate/hydroxypyruvate reductase: D172_005425.
Step 4: D-Glycerate <=> 2-Phospho-D-glycerate. D-Glycerate + ATP <=> 2-Phospho-D-glycerate + ADP (R08572, EC 2.7.1.165). Catalysed by glycerate 2-kinase: D172_002515.
Step 5: 2-Phospho-D-glycerate <=> Phosphoenolpyruvate. 2-Phospho-D-glycerate <=> Phosphoenolpyruvate + H2O (R00658, EC 4.2.1.11). Catalysed by enolase 1/2/3: eno (D172_013690).
Step 6: Phosphoenolpyruvate <=> Oxaloacetate. Reaction R00345 (D172_018845), as in step 3 of module M00173.
Step 7: Oxaloacetate <=> (S)-Malate. Reaction R00342 (D172_002400), as in step 8 of module M00982.
Step 8: (S)-Malate <=> L-Malyl-CoA. Reaction R01256. No gene is listed for this step.
Step 9: L-Malyl-CoA <=> Glyoxylate. Reaction R00473. No gene is listed for this step.
Step 10: Glyoxylate <=> Glycine. Reaction R00588. No gene is listed for this step.

[Assimilatory nitrate reduction, nitrate => ammonia (module M00531, partly present)]
Step 1: Nitrate <=> Nitrite. Nitrite + Acceptor + H2O <=> Nitrate + Reduced acceptor (R00798, EC 1.7.99.-). Catalysed by assimilatory nitrate reductase catalytic subunit: D172_007180.
Step 2: Nitrite <=> Ammonia. Ammonia + 3 NAD+ + 2 H2O <=> Nitrite + 3 NADH + 3 H+ (R00787, EC 1.7.1.15). Catalysed by nitrite reductase (NADH) large subunit: D172_007175, D172_007255; nitrite reductase (NADH) small subunit: D172_007250.

[Further reactions]
- Acetyl-CoA <=> Malonyl-CoA. ATP + Acetyl-CoA + HCO3- <=> ADP + Orthophosphate + Malonyl-CoA (R00742, EC 6.4.1.2). Catalysed by acetyl-CoA carboxylase, biotin carboxylase subunit: D172_001705; acetyl-CoA carboxylase carboxyl transferase subunit alpha: D172_012565; acetyl-CoA carboxylase carboxyl transferase subunit beta: D172_012890; acetyl-CoA carboxylase biotin carboxyl carrier protein: D172_001700.
- 3-Hydroxypropionyl-CoA <=> Propenoyl-CoA. 3-Hydroxypropionyl-CoA <=> Propenoyl-CoA + H2O (R03045, EC 4.2.1.17). Catalysed by 3-hydroxyacyl-CoA dehydrogenase / enoyl-CoA hydratase / 3-hydroxybutyryl-CoA epimerase: fadJ (D172_012915); 3-hydroxyacyl-CoA dehydrogenase / enoyl-CoA hydratase / 3-hydroxybutyryl-CoA epimerase / enoyl-CoA isomerase: fadB (D172_000125).
- Propenoyl-CoA <=> Propanoyl-CoA. Propanoyl-CoA + NADP+ <=> Propenoyl-CoA + NADPH + H+ (R00919, EC 1.3.1.-). Catalysed by acrylyl-CoA reductase (NADPH): D172_008860.
- Crotonoyl-CoA <=> (S)-3-Hydroxybutanoyl-CoA. (S)-3-Hydroxybutanoyl-CoA <=> Crotonoyl-CoA + H2O (R03026, EC 4.2.1.17). Catalysed by 3-hydroxyacyl-CoA dehydrogenase / enoyl-CoA hydratase / 3-hydroxybutyryl-CoA epimerase: fadJ; 3-hydroxyacyl-CoA dehydrogenase / enoyl-CoA hydratase / 3-hydroxybutyryl-CoA epimerase / enoyl-CoA isomerase: fadB.
- (S)-3-Hydroxybutanoyl-CoA <=> Acetoacetyl-CoA. (S)-3-Hydroxybutanoyl-CoA + NAD+ <=> Acetoacetyl-CoA + NADH + H+ (R01975, EC 1.1.1.35). Catalysed by 3-hydroxyacyl-CoA dehydrogenase / enoyl-CoA hydratase / 3-hydroxybutyryl-CoA epimerase: fadJ; 3-hydroxyacyl-CoA dehydrogenase / enoyl-CoA hydratase / 3-hydroxybutyryl-CoA epimerase / enoyl-CoA isomerase: fadB.
- Acetoacetyl-CoA <=> Acetyl-CoA. 2 Acetyl-CoA <=> CoA + Acetoacetyl-CoA (R00238, EC 2.3.1.16, 2.3.1.9). Catalysed by acetyl-CoA C-acetyltransferase: D172_009020; acetyl-CoA acyltransferase: fadA (D172_000130), D172_012920.
- 2-Hydroxymuconate <=> gamma-Oxalocrotonate (R03966, EC 5.3.2.6). Catalysed by 4-oxalocrotonate tautomerase: D172_020950.
- 2-Hydroxy-5-methyl-cis,cis-muconate <=> 2-Oxo-5-methyl-cis-muconate (R05389, EC 5.3.2.6). Catalysed by 4-oxalocrotonate tautomerase: D172_020950.
- Oxaloacetate + Acetyl-CoA <=> Citrate. Citrate + CoA <=> Acetyl-CoA + H2O + Oxaloacetate (R00351, EC 2.3.3.1, 2.3.3.5). Catalysed by citrate synthase: gltA (D172_008325); 2-methylcitrate synthase: D172_007105.
- Isocitrate <=> Oxalosuccinate. Isocitrate + NADP+ <=> Oxalosuccinate + NADPH + H+ (R01899, EC 1.1.1.42). Catalysed by isocitrate dehydrogenase: D172_007855, D172_010095.
- Oxalosuccinate <=> 2-Oxoglutarate. Oxalosuccinate <=> 2-Oxoglutarate + CO2 (R00268, EC 1.1.1.42). Catalysed by isocitrate dehydrogenase: D172_007855, D172_010095.
- 2-Oxoglutarate <=> L-Glutamate. L-Glutamate + NADP+ + H2O <=> 2-Oxoglutarate + Ammonia + NADPH + H+ (R00248, EC 1.4.1.13). Catalysed by glutamate synthase (NADPH) large chain: gltB (D172_010940); glutamate synthase (NADPH) small chain: D172_010935.
- 5-Oxopentanoate <=> Glutarate. 5-Oxopentanoate + NAD+ + H2O <=> Glutarate + NADH + H+ (R02401, EC 1.2.1.20). Catalysed by succinate-semialdehyde dehydrogenase / glutarate-semialdehyde dehydrogenase: D172_004110, D172_007740, gabD (D172_015475).
- (R)-2-Hydroxyglutarate <=> 2-Oxoglutarate (R13036, EC 1.1.-.-). Catalysed by (R)-2-hydroxyglutarate dehydrogenase: D172_020170.
- trans-Cinnamate <=> cis-3-(3-Carboxyethenyl)-3,5-cyclohexadiene-1,2-diol. trans-Cinnamate + Oxygen + NADH + H+ <=> cis-3-(3-Carboxyethenyl)-3,5-cyclohexadiene-1,2-diol + NAD+ (R06783, EC 1.14.12.19). Catalysed by 3-phenylpropionate/trans-cinnamate dioxygenase ferredoxin reductase component: D172_009455.
- 5-Carboxy-2-pentenoyl-CoA <=> (3S)-3-Hydroxyadipyl-CoA. 5-Carboxy-2-pentenoyl-CoA + H2O <=> (3S)-3-Hydroxyadipyl-CoA (R06942, EC 4.2.1.17). Catalysed by 3-hydroxyacyl-CoA dehydrogenase / enoyl-CoA hydratase / 3-hydroxybutyryl-CoA epimerase: fadJ; 3-hydroxyacyl-CoA dehydrogenase / enoyl-CoA hydratase / 3-hydroxybutyryl-CoA epimerase / enoyl-CoA isomerase: fadB.
- (3S)-3-Hydroxyadipyl-CoA <=> 3-Oxoadipyl-CoA. (3S)-3-Hydroxyadipyl-CoA + NAD+ <=> 3-Oxoadipyl-CoA + NADH + H+ (R06941, EC 1.1.1.35). Catalysed by 3-hydroxyacyl-CoA dehydrogenase / enoyl-CoA hydratase / 3-hydroxybutyryl-CoA epimerase: fadJ; 3-hydroxyacyl-CoA dehydrogenase / enoyl-CoA hydratase / 3-hydroxybutyryl-CoA epimerase / enoyl-CoA isomerase: fadB.
- 3-Oxoadipyl-CoA <=> Succinyl-CoA. Succinyl-CoA + Acetyl-CoA <=> CoA + 3-Oxoadipyl-CoA (R00829, EC 2.3.1.16). Catalysed by acetyl-CoA acyltransferase: fadA, D172_012920.
- Acetate <=> Acetyl-CoA. ATP + Acetate + CoA <=> AMP + Diphosphate + Acetyl-CoA (R00235, EC 6.2.1.1). Catalysed by acetyl-CoA synthetase: D172_004675.
- 10-Formyltetrahydrofolate <=> 5,10-Methenyltetrahydrofolate. 5,10-Methenyltetrahydrofolate + H2O <=> 10-Formyltetrahydrofolate + H+ (R01655, EC 3.5.4.9). Catalysed by methylenetetrahydrofolate dehydrogenase (NADP+) / methenyltetrahydrofolate cyclohydrolase: D172_012835.
- 5,10-Methenyltetrahydrofolate <=> 5,10-Methylenetetrahydrofolate. 5,10-Methylenetetrahydrofolate + NADP+ <=> 5,10-Methenyltetrahydrofolate + NADPH (R01220, EC 1.5.1.5). Catalysed by methylenetetrahydrofolate dehydrogenase (NADP+) / methenyltetrahydrofolate cyclohydrolase: D172_012835.
- (2R)-3-Sulfolactate <=> 3-Sulfopyruvate. (2R)-3-Sulfolactate + NAD+ <=> 3-Sulfopyruvate + NADH + H+ (R07136, EC 1.1.1.37). Catalysed by malate dehydrogenase: D172_002400.
- D-Galactonate <=> 2-Dehydro-3-deoxy-D-galactonate. D-Galactonate <=> 2-Dehydro-3-deoxy-D-galactonate + H2O (R03033, EC 4.2.1.6). Catalysed by galactonate dehydratase: D172_001825, D172_007715.
- L-Aspartate <=> 4-Phospho-L-aspartate. ATP + L-Aspartate <=> ADP + 4-Phospho-L-aspartate (R00480, EC 2.7.2.4). Catalysed by aspartate kinase: D172_010745, D172_015040; bifunctional aspartokinase / homoserine dehydrogenase 1: thrA (D172_014375); bifunctional aspartokinase / homoserine dehydrogenase 2: D172_015875.
- 4-Phospho-L-aspartate <=> L-Aspartate 4-semialdehyde. L-Aspartate 4-semialdehyde + Orthophosphate + NADP+ <=> 4-Phospho-L-aspartate + NADPH + H+ (R02291, EC 1.2.1.11). Catalysed by aspartate-semialdehyde dehydrogenase: D172_012905, D172_019985.
- 5-Carboxymethyl-2-hydroxymuconate <=> 5-Carboxy-2-oxohept-3-enedioate (R04379, EC 5.3.3.10). Catalysed by 5-carboxymethyl-2-hydroxymuconate isomerase: D172_002085.
- 3-Oxopropanoate <=> Acetyl-CoA. 3-Oxopropanoate + CoA + NAD+ <=> Acetyl-CoA + CO2 + NADH + H+ (R00705, EC 1.2.1.18, 1.2.1.27). Catalysed by malonate-semialdehyde dehydrogenase (acetylating) / methylmalonate-semialdehyde dehydrogenase: D172_009015.
- 3-Oxopropanoate <=> Acetyl-CoA. 3-Oxopropanoate + CoA + NADP+ <=> Acetyl-CoA + CO2 + NADPH + H+ (R00706, EC 1.2.1.18). Catalysed by malonate-semialdehyde dehydrogenase (acetylating) / methylmalonate-semialdehyde dehydrogenase: D172_009015.
- 6-Phospho-D-gluconate <=> 2-Dehydro-3-deoxy-6-phospho-D-gluconate. 6-Phospho-D-gluconate <=> 2-Dehydro-3-deoxy-6-phospho-D-gluconate + H2O (R02036, EC 4.2.1.12). Catalysed by phosphogluconate dehydratase: D172_009775.
- (S)-Malate <=> Pyruvate + CO2. (S)-Malate + NADP+ <=> Pyruvate + CO2 + NADPH + H+ (R00216, EC 1.1.1.40). Catalysed by malate dehydrogenase (oxaloacetate-decarboxylating)(NADP+): D172_015890.
- Acetaldehyde <=> Acetate. Acetaldehyde + NADP+ + H2O <=> Acetate + NADPH + H+ (R00711, EC 1.2.1.-). Catalysed by aldehyde dehydrogenase: D172_018070.
- Glycolaldehyde <=> Glycolate. Glycolaldehyde + NAD+ + H2O <=> Glycolate + NADH + H+ (R01333, EC 1.2.1.21). Catalysed by lactaldehyde dehydrogenase / glycolaldehyde dehydrogenase: D172_009220.
- Glycolate <=> Glyoxylate. Glycolate + NADP+ <=> Glyoxylate + NADPH + H+ (R00465, EC 1.1.1.79). Catalysed by glyoxylate/hydroxypyruvate reductase: D172_005425.
- Glycolate <=> Glyoxylate. Glycolate + NAD+ <=> Glyoxylate + NADH + H+ (R00717, EC 1.1.1.29). Catalysed by glycerate dehydrogenase: D172_002625.
- Fumarate + Acetoacetate <=> 4-Fumarylacetoacetate. Acetoacetate + Fumarate <=> 4-Fumarylacetoacetate + H2O (R01364, EC 3.7.1.2). Catalysed by fumarylacetoacetase: D172_005335.
- (S)-Malate <=> Glyoxylate. (S)-Malate + CoA <=> Acetyl-CoA + H2O + Glyoxylate (R00472, EC 2.3.3.9). Catalysed by malate synthase: D172_020530.
- Pyruvate <=> Phosphoenolpyruvate. ATP + Pyruvate <=> ADP + Phosphoenolpyruvate (R00200, EC 2.7.1.40). Catalysed by pyruvate kinase: D172_009540.
- Pyruvate <=> Acetyl-CoA. Pyruvate + CoA + NAD+ <=> Acetyl-CoA + CO2 + NADH + H+ (R00209, EC 1.2.1.104). Catalysed by pyruvate dehydrogenase E1 component: aceE (D172_002350); dihydrolipoyl dehydrogenase: D172_002360, D172_013595; pyruvate dehydrogenase E2 component (dihydrolipoyllysine-residue acetyltransferase): aceF (D172_002355).
- Succinate semialdehyde <=> Succinate. Succinate semialdehyde + NAD+ + H2O <=> Succinate + NADH + H+ (R00713, EC 1.2.1.16). Catalysed by succinate-semialdehyde dehydrogenase / glutarate-semialdehyde dehydrogenase: D172_004110, D172_007740, gabD.
- Succinate semialdehyde <=> Succinate. Succinate semialdehyde + NADP+ + H2O <=> Succinate + NADPH + H+ (R00714, EC 1.2.1.16, 1.2.1.79). Catalysed by succinate-semialdehyde dehydrogenase / glutarate-semialdehyde dehydrogenase: D172_004110, D172_007740, gabD.
- L-Glutamate <=> L-Glutamine. 2 L-Glutamate + NADP+ <=> L-Glutamine + 2-Oxoglutarate + NADPH + H+ (R00114, EC 1.4.1.13). Catalysed by glutamate synthase (NADPH) large chain: gltB; glutamate synthase (NADPH) small chain: D172_010935.
- L-Glutamate <=> 2-Oxoglutarate. L-Glutamate + NAD+ + H2O <=> 2-Oxoglutarate + Ammonia + NADH + H+ (R00243, EC 1.4.1.2). Catalysed by glutamate dehydrogenase: D172_008240.
- 2-Oxoglutarate <=> Succinyl-CoA. 2-Oxoglutarate + CoA + NAD+ <=> Succinyl-CoA + CO2 + NADH + H+ (R08549, EC 1.2.1.105). Catalysed by 2-oxoglutarate dehydrogenase E1 component: D172_008350; dihydrolipoyl dehydrogenase: D172_002360, D172_013595; 2-oxoglutarate dehydrogenase E2 component (dihydrolipoamide succinyltransferase): D172_008355.
